One subsystem of Model Exported from COBRA Toolbox (hongzhonglu/yeast_GEM_multi_omics_analysis), a genome-scale metabolic model of Saccharomyces cerevisiae S288C: 378 reactions and 24 genes (part 3 of 3).

235. phosphatidylglycerolphosphate synthase (1-18:1, 2-16:1), mitochondrial membrane
   CDP-diacylglycerol (1-18:1, 2-16:1) + glycerol 3-phosphate -> CMP + 3-(3-sn-phosphatidyl)-sn-glycerol 1-phosphate (1-18:1, 2-16:1)  (cytoplasm)
   Genes: PGS1
   Note: model.S(1588,1231) curated (PR #222)

236. phosphatidylglycerolphosphate synthase (1-16:1, 2-18:1), mitochondrial membrane
   CDP-diacylglycerol (1-16:1, 2-18:1) + glycerol 3-phosphate -> CMP + 3-(3-sn-phosphatidyl)-sn-glycerol 1-phosphate (1-16:1, 2-18:1)  (cytoplasm)
   Genes: PGS1
   Note: model.S(1588,1233) curated (PR #222)

237. CL synthase (1-16:0, 2-18:1, 3-16:0, 4-16:1), mitochondrial membrane
   CDP-diacylglycerol (1-16:0, 2-18:1) + phosphatidylglycerol (1-16:0, 2-16:1) -> 2 H+ + CMP + cardiolipin (1-16:0, 2-18:1, 3-16:0, 4-16:1)  (cytoplasm)
   Genes: CRD1
   Note: model.S(1588,1264) curated (PR #222)

238. CL synthase (1-16:0, 2-18:1, 3-16:1, 4-16:1), mitochondrial membrane
   CDP-diacylglycerol (1-16:0, 2-18:1) + phosphatidylglycerol (1-16:1, 2-16:1) -> 2 H+ + CMP + cardiolipin (1-16:0, 2-18:1, 3-16:1, 4-16:1)  (cytoplasm)
   Genes: CRD1
   Note: model.S(1588,1265) curated (PR #222)

239. CL synthase (1-16:0, 2-18:1, 3-18:0, 4-16:1), mitochondrial membrane
   CDP-diacylglycerol (1-16:0, 2-18:1) + phosphatidylglycerol (1-18:0, 2-16:1) -> 2 H+ + CMP + cardiolipin (1-16:0, 2-18:1, 3-18:0, 4-16:1)  (cytoplasm)
   Genes: CRD1
   Note: model.S(1588,1266) curated (PR #222)

240. CL synthase (1-16:0, 2-18:1, 3-18:1, 4-16:1), mitochondrial membrane
   CDP-diacylglycerol (1-16:0, 2-18:1) + phosphatidylglycerol (1-18:1, 2-16:1) -> 2 H+ + CMP + cardiolipin (1-16:0, 2-18:1, 3-18:1, 4-16:1)  (cytoplasm)
   Genes: CRD1
   Note: model.S(1588,1267) curated (PR #222)

241. CL synthase (1-16:0, 2-18:1, 3-16:1, 4-18:1), mitochondrial membrane
   CDP-diacylglycerol (1-16:0, 2-18:1) + phosphatidylglycerol (1-16:1, 2-18:1) -> 2 H+ + CMP + cardiolipin (1-16:0, 2-18:1, 3-16:1, 4-18:1)  (cytoplasm)
   Genes: CRD1
   Note: model.S(1588,1269) curated (PR #222)

242. CDP-diacylglycerol synthase (1-16:1, 2-18:1), mitochondrial membrane
   CTP + H+ + phosphatidate (1-16:1, 2-18:1) <-> diphosphate + CDP-diacylglycerol (1-16:1, 2-18:1)  (cytoplasm)
   Genes: CDS1

243. CL synthase (1-16:1, 2-18:1, 3-16:0, 4-16:1), mitochondrial membrane
   CDP-diacylglycerol (1-16:1, 2-18:1) + phosphatidylglycerol (1-16:0, 2-16:1) -> 2 H+ + CMP + cardiolipin (1-16:1, 2-18:1, 3-16:0, 4-16:1)  (cytoplasm)
   Genes: CRD1
   Note: model.S(1588,1270) curated (PR #222)

244. CL synthase (1-16:1, 2-18:1, 3-16:1, 4-16:1), mitochondrial membrane
   CDP-diacylglycerol (1-16:1, 2-18:1) + phosphatidylglycerol (1-16:1, 2-16:1) -> 2 H+ + CMP + cardiolipin (1-16:1, 2-18:1, 3-16:1, 4-16:1)  (cytoplasm)
   Genes: CRD1
   Note: model.S(1588,1271) curated (PR #222)

245. CL synthase (1-16:1, 2-18:1, 3-18:0, 4-16:1), mitochondrial membrane
   CDP-diacylglycerol (1-16:1, 2-18:1) + phosphatidylglycerol (1-18:0, 2-16:1) -> 2 H+ + CMP + cardiolipin (1-16:1, 2-18:1, 3-18:0, 4-16:1)  (cytoplasm)
   Genes: CRD1
   Note: model.S(1588,1272) curated (PR #222)

246. CL synthase (1-16:1, 2-18:1, 3-18:1, 4-16:1), mitochondrial membrane
   CDP-diacylglycerol (1-16:1, 2-18:1) + phosphatidylglycerol (1-18:1, 2-16:1) -> 2 H+ + CMP + cardiolipin (1-16:1, 2-18:1, 3-18:1, 4-16:1)  (cytoplasm)
   Genes: CRD1
   Note: model.S(1588,1273) curated (PR #222)

247. CL synthase (1-16:1, 2-18:1, 3-16:1, 4-18:1), mitochondrial membrane
   CDP-diacylglycerol (1-16:1, 2-18:1) + phosphatidylglycerol (1-16:1, 2-18:1) -> 2 H+ + CMP + cardiolipin (1-16:1, 2-18:1, 3-16:1, 4-18:1)  (cytoplasm)
   Genes: CRD1
   Note: model.S(1588,1275) curated (PR #222)

248. PS decarboxylase (1-16:0, 2-16:1), mitochondrial membrane
   phosphatidyl-L-serine (1-16:0, 2-16:1) -> CO2 + phosphatidylethanolamine (1-16:0, 2-16:1)  (cytoplasm)
   Genes: PSD1
   Note: model.S(1588,1156) curated (PR #222)

249. PS decarboxylase (1-16:1, 2-16:1), mitochondrial membrane
   phosphatidyl-L-serine (1-16:1, 2-16:1) -> CO2 + phosphatidylethanolamine (1-16:1, 2-16:1)  (cytoplasm)
   Genes: PSD1
   Note: model.S(1588,1157) curated (PR #222)

250. PS decarboxylase (1-18:0, 2-16:1), mitochondrial membrane
   phosphatidyl-L-serine (1-18:0, 2-16:1) -> CO2 + phosphatidylethanolamine (1-18:0, 2-16:1)  (cytoplasm)
   Genes: PSD1
   Note: model.S(1588,1158) curated (PR #222)

251. PS decarboxylase (1-18:1, 2-16:1), mitochondrial membrane
   phosphatidyl-L-serine (1-18:1, 2-16:1) -> CO2 + phosphatidylethanolamine (1-18:1, 2-16:1)  (cytoplasm)
   Genes: PSD1
   Note: model.S(1588,1159) curated (PR #222)

252. PS decarboxylase (1-16:0, 2-18:1), mitochondrial membrane
   phosphatidyl-L-serine (1-16:0, 2-18:1) -> CO2 + phosphatidylethanolamine (1-16:0, 2-18:1)  (cytoplasm)
   Genes: PSD1
   Note: model.S(1588,1160) curated (PR #222)

253. PS decarboxylase (1-16:1, 2-18:1), mitochondrial membrane
   phosphatidyl-L-serine (1-16:1, 2-18:1) -> CO2 + phosphatidylethanolamine (1-16:1, 2-18:1)  (cytoplasm)
   Genes: PSD1
   Note: model.S(1588,1161) curated (PR #222)

254. PS decarboxylase (1-18:0, 2-18:1), mitochondrial membrane
   phosphatidyl-L-serine (1-18:0, 2-18:1) -> CO2 + phosphatidylethanolamine (1-18:0, 2-18:1)  (cytoplasm)
   Genes: PSD1
   Note: model.S(1588,1162) curated (PR #222)

255. PS decarboxylase (1-18:1, 2-18:1), mitochondrial membrane
   phosphatidyl-L-serine (1-18:1, 2-18:1) -> CO2 + phosphatidylethanolamine (1-18:1, 2-18:1)  (cytoplasm)
   Genes: PSD1
   Note: model.S(1588,1163) curated (PR #222)

256. PS decarboxylase (1-16:0, 2-16:1), Golgi membrane
   phosphatidyl-L-serine (1-16:0, 2-16:1) -> CO2 + phosphatidylethanolamine (1-16:0, 2-16:1)  (cytoplasm)
   Genes: PSD2
   Note: model.S(1640,1164) curated (PR #222)

257. PS decarboxylase (1-16:1, 2-16:1), Golgi membrane
   phosphatidyl-L-serine (1-16:1, 2-16:1) -> CO2 + phosphatidylethanolamine (1-16:1, 2-16:1)  (cytoplasm)
   Genes: PSD2
   Note: model.S(1640,1165) curated (PR #222)

258. PS decarboxylase (1-18:0, 2-16:1), Golgi membrane
   phosphatidyl-L-serine (1-18:0, 2-16:1) -> CO2 + phosphatidylethanolamine (1-18:0, 2-16:1)  (cytoplasm)
   Genes: PSD2
   Note: model.S(1640,1166) curated (PR #222)

259. PS decarboxylase (1-18:1, 2-16:1), Golgi membrane
   phosphatidyl-L-serine (1-18:1, 2-16:1) -> CO2 + phosphatidylethanolamine (1-18:1, 2-16:1)  (cytoplasm)
   Genes: PSD2
   Note: model.S(1640,1167) curated (PR #222)

260. PS decarboxylase (1-16:0, 2-18:1), Golgi membrane
   phosphatidyl-L-serine (1-16:0, 2-18:1) -> CO2 + phosphatidylethanolamine (1-16:0, 2-18:1)  (cytoplasm)
   Genes: PSD2
   Note: model.S(1640,1168) curated (PR #222)

261. PS decarboxylase (1-16:1, 2-18:1), Golgi membrane
   phosphatidyl-L-serine (1-16:1, 2-18:1) -> CO2 + phosphatidylethanolamine (1-16:1, 2-18:1)  (cytoplasm)
   Genes: PSD2
   Note: model.S(1640,1169) curated (PR #222)

262. PS decarboxylase (1-18:0, 2-18:1), Golgi membrane
   phosphatidyl-L-serine (1-18:0, 2-18:1) -> CO2 + phosphatidylethanolamine (1-18:0, 2-18:1)  (cytoplasm)
   Genes: PSD2
   Note: model.S(1640,1170) curated (PR #222)

263. PS decarboxylase (1-18:1, 2-18:1), Golgi membrane
   phosphatidyl-L-serine (1-18:1, 2-18:1) -> CO2 + phosphatidylethanolamine (1-18:1, 2-18:1)  (cytoplasm)
   Genes: PSD2
   Note: model.S(1640,1171) curated (PR #222)

264. PS decarboxylase (1-16:0, 2-16:1), vacuolar membrane
   phosphatidyl-L-serine (1-16:0, 2-16:1) -> CO2 + phosphatidylethanolamine (1-16:0, 2-16:1)  (cytoplasm)
   Genes: PSD2
   Note: model.S(1658,1172) curated (PR #222)

265. PS decarboxylase (1-16:1, 2-16:1), vacuolar membrane
   phosphatidyl-L-serine (1-16:1, 2-16:1) -> CO2 + phosphatidylethanolamine (1-16:1, 2-16:1)  (cytoplasm)
   Genes: PSD2
   Note: model.S(1658,1173) curated (PR #222)

266. PS decarboxylase (1-18:0, 2-16:1), vacuolar membrane
   phosphatidyl-L-serine (1-18:0, 2-16:1) -> CO2 + phosphatidylethanolamine (1-18:0, 2-16:1)  (cytoplasm)
   Genes: PSD2
   Note: model.S(1658,1174) curated (PR #222)

267. PS decarboxylase (1-18:1, 2-16:1), vacuolar membrane
   phosphatidyl-L-serine (1-18:1, 2-16:1) -> CO2 + phosphatidylethanolamine (1-18:1, 2-16:1)  (cytoplasm)
   Genes: PSD2
   Note: model.S(1658,1175) curated (PR #222)

268. PS decarboxylase (1-16:0, 2-18:1), vacuolar membrane
   phosphatidyl-L-serine (1-16:0, 2-18:1) -> CO2 + phosphatidylethanolamine (1-16:0, 2-18:1)  (cytoplasm)
   Genes: PSD2
   Note: model.S(1658,1176) curated (PR #222)

269. PS decarboxylase (1-16:1, 2-18:1), vacuolar membrane
   phosphatidyl-L-serine (1-16:1, 2-18:1) -> CO2 + phosphatidylethanolamine (1-16:1, 2-18:1)  (cytoplasm)
   Genes: PSD2
   Note: model.S(1658,1177) curated (PR #222)

270. PS decarboxylase (1-18:0, 2-18:1), vacuolar membrane
   phosphatidyl-L-serine (1-18:0, 2-18:1) -> CO2 + phosphatidylethanolamine (1-18:0, 2-18:1)  (cytoplasm)
   Genes: PSD2
   Note: model.S(1658,1178) curated (PR #222)

271. PS decarboxylase (1-18:1, 2-18:1), vacuolar membrane
   phosphatidyl-L-serine (1-18:1, 2-18:1) -> CO2 + phosphatidylethanolamine (1-18:1, 2-18:1)  (cytoplasm)
   Genes: PSD2
   Note: model.S(1658,1179) curated (PR #222)

272. PE methyltransferase (1-16:1, 2-16:1), ER membrane
   S-adenosyl-L-methionine + phosphatidylethanolamine (1-16:1, 2-16:1) -> H+ + S-adenosyl-L-homocysteine + phosphatidyl-N-methylethanolamine (1-16:1, 2-16:1)  (cytoplasm)
   Genes: CHO2 or OPI3

273. phosphatidyl-N-methylethanolamine methyltransferase (1-16:1, 2-16:1), ER membrane
   S-adenosyl-L-methionine + phosphatidyl-N-methylethanolamine (1-16:1, 2-16:1) -> H+ + S-adenosyl-L-homocysteine + phosphatidyl-N,N-dimethylethanolamine (1-16:1, 2-16:1)  (cytoplasm)
   Genes: OPI3

274. phosphatidyl-N,N-dimethylethanolamine methyltransferase (1-16:1, 2-16:1), ER membrane
   S-adenosyl-L-methionine + phosphatidyl-N,N-dimethylethanolamine (1-16:1, 2-16:1) -> H+ + S-adenosyl-L-homocysteine + phosphatidylcholine (1-16:1, 2-16:1)  (cytoplasm)
   Genes: OPI3

275. PC phospholipase B (1-16:1, 2-16:1), ER membrane
   H2O + phosphatidylcholine (1-16:1, 2-16:1) -> H+ + palmitoleate + 1-acylglycerophosphocholine (16:1)  (cytoplasm)
   Genes: NTE1

276. LPC phospholipase B (16:1), ER membrane
   H2O + 1-acylglycerophosphocholine (16:1) -> H+ + palmitoleate + sn-glycero-3-phosphocholine  (cytoplasm)
   Genes: NTE1

277. PE methyltransferase (1-18:0, 2-16:1), ER membrane
   S-adenosyl-L-methionine + phosphatidylethanolamine (1-18:0, 2-16:1) -> H+ + S-adenosyl-L-homocysteine + phosphatidyl-N-methylethanolamine (1-18:0, 2-16:1)  (cytoplasm)
   Genes: CHO2 or OPI3

278. phosphatidyl-N-methylethanolamine methyltransferase (1-18:0, 2-16:1), ER membrane
   S-adenosyl-L-methionine + phosphatidyl-N-methylethanolamine (1-18:0, 2-16:1) -> H+ + S-adenosyl-L-homocysteine + phosphatidyl-N,N-dimethylethanolamine (1-18:0, 2-16:1)  (cytoplasm)
   Genes: OPI3

279. phosphatidyl-N,N-dimethylethanolamine methyltransferase (1-18:0, 2-16:1), ER membrane
   S-adenosyl-L-methionine + phosphatidyl-N,N-dimethylethanolamine (1-18:0, 2-16:1) -> H+ + S-adenosyl-L-homocysteine + phosphatidylcholine (1-18:0, 2-16:1)  (cytoplasm)
   Genes: OPI3

280. PC phospholipase B (1-18:0, 2-16:1), ER membrane
   H2O + phosphatidylcholine (1-18:0, 2-16:1) -> H+ + palmitoleate + 1-acylglycerophosphocholine (18:0)  (cytoplasm)
   Genes: NTE1

281. LPC phospholipase B (18:0), ER membrane
   H2O + 1-acylglycerophosphocholine (18:0) -> H+ + stearate + sn-glycero-3-phosphocholine  (cytoplasm)
   Genes: NTE1

282. PE methyltransferase (1-18:1, 2-16:1), ER membrane
   S-adenosyl-L-methionine + phosphatidylethanolamine (1-18:1, 2-16:1) -> H+ + S-adenosyl-L-homocysteine + phosphatidyl-N-methylethanolamine (1-18:1, 2-16:1)  (cytoplasm)
   Genes: CHO2 or OPI3

283. PE methyltransferase (1-16:0, 2-18:1), ER membrane
   S-adenosyl-L-methionine + phosphatidylethanolamine (1-16:0, 2-18:1) -> H+ + S-adenosyl-L-homocysteine + phosphatidyl-N-methylethanolamine (1-16:0, 2-18:1)  (cytoplasm)
   Genes: CHO2 or OPI3

284. phosphatidyl-N-methylethanolamine methyltransferase (1-16:0, 2-18:1), ER membrane
   S-adenosyl-L-methionine + phosphatidyl-N-methylethanolamine (1-16:0, 2-18:1) -> H+ + S-adenosyl-L-homocysteine + phosphatidyl-N,N-dimethylethanolamine (1-16:0, 2-18:1)  (cytoplasm)
   Genes: OPI3

285. phosphatidyl-N,N-dimethylethanolamine methyltransferase (1-16:0, 2-18:1), ER membrane
   S-adenosyl-L-methionine + phosphatidyl-N,N-dimethylethanolamine (1-16:0, 2-18:1) -> H+ + S-adenosyl-L-homocysteine + phosphatidylcholine (1-16:0, 2-18:1)  (cytoplasm)
   Genes: OPI3

286. PC phospholipase B (1-16:0, 2-18:1), ER membrane
   H2O + phosphatidylcholine (1-16:0, 2-18:1) -> H+ + oleate + 1-acylglycerophosphocholine (16:0)  (cytoplasm)
   Genes: NTE1

287. LPC phospholipase B (16:0), ER membrane
   H2O + 1-acylglycerophosphocholine (16:0) -> H+ + palmitate + sn-glycero-3-phosphocholine  (cytoplasm)
   Genes: NTE1

288. PE methyltransferase (1-16:1, 2-18:1), ER membrane
   S-adenosyl-L-methionine + phosphatidylethanolamine (1-16:1, 2-18:1) -> H+ + S-adenosyl-L-homocysteine + phosphatidyl-N-methylethanolamine (1-16:1, 2-18:1)  (cytoplasm)
   Genes: CHO2 or OPI3

289. PE methyltransferase (1-18:0, 2-18:1), ER membrane
   S-adenosyl-L-methionine + phosphatidylethanolamine (1-18:0, 2-18:1) -> H+ + S-adenosyl-L-homocysteine + phosphatidyl-N-methylethanolamine (1-18:0, 2-18:1)  (cytoplasm)
   Genes: CHO2 or OPI3

290. PE methyltransferase (1-18:1, 2-18:1), ER membrane
   S-adenosyl-L-methionine + phosphatidylethanolamine (1-18:1, 2-18:1) -> H+ + S-adenosyl-L-homocysteine + phosphatidyl-N-methylethanolamine (1-18:1, 2-18:1)  (cytoplasm)
   Genes: CHO2 or OPI3

291. ethanolaminephosphotransferase (1-16:0, 2-16:1), ER membrane
   diglyceride (1-16:0, 2-16:1) + CDP-ethanolamine -> H+ + CMP + phosphatidylethanolamine (1-16:0, 2-16:1)  (cytoplasm)
   Genes: EPT1

292. PE methyltransferase (1-16:0, 2-16:1), ER membrane
   phosphatidylethanolamine (1-16:0, 2-16:1) + S-adenosyl-L-methionine -> H+ + S-adenosyl-L-homocysteine + phosphatidyl-N-methylethanolamine (1-16:0, 2-16:1)  (cytoplasm)
   Genes: CHO2 or OPI3

293. phosphatidyl-N-methylethanolamine methyltransferase (1-16:0, 2-16:1), ER membrane
   S-adenosyl-L-methionine + phosphatidyl-N-methylethanolamine (1-16:0, 2-16:1) -> H+ + S-adenosyl-L-homocysteine + phosphatidyl-N,N-dimethylethanolamine (1-16:0, 2-16:1)  (cytoplasm)
   Genes: OPI3

294. phosphatidyl-N,N-dimethylethanolamine methyltransferase (1-16:0, 2-16:1), ER membrane
   S-adenosyl-L-methionine + phosphatidyl-N,N-dimethylethanolamine (1-16:0, 2-16:1) -> H+ + S-adenosyl-L-homocysteine + phosphatidylcholine (1-16:0, 2-16:1)  (cytoplasm)
   Genes: OPI3

295. PC phospholipase B (1-16:0, 2-16:1), ER membrane
   H2O + phosphatidylcholine (1-16:0, 2-16:1) -> H+ + palmitoleate + 1-acylglycerophosphocholine (16:0)  (cytoplasm)
   Genes: NTE1

296. cholinephosphotransferase (1-16:0, 2-18:1), ER membrane
   diglyceride (1-16:0, 2-18:1) + CDP-choline -> H+ + CMP + phosphatidylcholine (1-16:0, 2-18:1)  (cytoplasm)
   Genes: EPT1 or CPT1

297. CL synthase (1-16:0, 2-16:1, 3-16:0, 4-16:1), mitochondrial membrane
   CDP-diacylglycerol (1-16:0, 2-16:1) + phosphatidylglycerol (1-16:0, 2-16:1) -> 2 H+ + CMP + cardiolipin (1-16:0, 2-16:1, 3-16:0, 4-16:1)  (cytoplasm)
   Genes: CRD1
   Note: model.S(1588,1240) curated (PR #222)

298. CL synthase (1-16:0, 2-16:1, 3-16:1, 4-16:1), mitochondrial membrane
   CDP-diacylglycerol (1-16:0, 2-16:1) + phosphatidylglycerol (1-16:1, 2-16:1) -> 2 H+ + CMP + cardiolipin (1-16:0, 2-16:1, 3-16:1, 4-16:1)  (cytoplasm)
   Genes: CRD1
   Note: model.S(1588,1241) curated (PR #222)

299. CL synthase (1-16:0, 2-16:1, 3-18:0, 4-16:1), mitochondrial membrane
   CDP-diacylglycerol (1-16:0, 2-16:1) + phosphatidylglycerol (1-18:0, 2-16:1) -> 2 H+ + CMP + cardiolipin (1-16:0, 2-16:1, 3-18:0, 4-16:1)  (cytoplasm)
   Genes: CRD1
   Note: model.S(1588,1242) curated (PR #222)

300. CL synthase (1-16:0, 2-16:1, 3-18:1, 4-16:1), mitochondrial membrane
   CDP-diacylglycerol (1-16:0, 2-16:1) + phosphatidylglycerol (1-18:1, 2-16:1) -> 2 H+ + CMP + cardiolipin (1-16:0, 2-16:1, 3-18:1, 4-16:1)  (cytoplasm)
   Genes: CRD1
   Note: model.S(1588,1243) curated (PR #222)

301. CL synthase (1-16:0, 2-16:1, 3-16:1, 4-18:1), mitochondrial membrane
   CDP-diacylglycerol (1-16:0, 2-16:1) + phosphatidylglycerol (1-16:1, 2-18:1) -> 2 H+ + CMP + cardiolipin (1-16:0, 2-16:1, 3-16:1, 4-18:1)  (cytoplasm)
   Genes: CRD1
   Note: model.S(1588,1245) curated (PR #222)

302. CL synthase (1-16:1, 2-16:1, 3-16:0, 4-16:1), mitochondrial membrane
   CDP-diacylglycerol (1-16:1, 2-16:1) + phosphatidylglycerol (1-16:0, 2-16:1) -> 2 H+ + CMP + cardiolipin (1-16:1, 2-16:1, 3-16:0, 4-16:1)  (cytoplasm)
   Genes: CRD1
   Note: model.S(1588,1246) curated (PR #222)

303. CL synthase (1-16:1, 2-16:1, 3-16:1, 4-16:1), mitochondrial membrane
   CDP-diacylglycerol (1-16:1, 2-16:1) + phosphatidylglycerol (1-16:1, 2-16:1) -> 2 H+ + CMP + cardiolipin (1-16:1, 2-16:1, 3-16:1, 4-16:1)  (cytoplasm)
   Genes: CRD1
   Note: model.S(1588,1247) curated (PR #222)

304. CL synthase (1-16:1, 2-16:1, 3-18:0, 4-16:1), mitochondrial membrane
   CDP-diacylglycerol (1-16:1, 2-16:1) + phosphatidylglycerol (1-18:0, 2-16:1) -> 2 H+ + CMP + cardiolipin (1-16:1, 2-16:1, 3-18:0, 4-16:1)  (cytoplasm)
   Genes: CRD1
   Note: model.S(1588,1248) curated (PR #222)

305. CL synthase (1-16:1, 2-16:1, 3-18:1, 4-16:1), mitochondrial membrane
   CDP-diacylglycerol (1-16:1, 2-16:1) + phosphatidylglycerol (1-18:1, 2-16:1) -> 2 H+ + CMP + cardiolipin (1-16:1, 2-16:1, 3-18:1, 4-16:1)  (cytoplasm)
   Genes: CRD1
   Note: model.S(1588,1249) curated (PR #222)

306. CL synthase (1-16:1, 2-16:1, 3-16:1, 4-18:1), mitochondrial membrane
   CDP-diacylglycerol (1-16:1, 2-16:1) + phosphatidylglycerol (1-16:1, 2-18:1) -> 2 H+ + CMP + cardiolipin (1-16:1, 2-16:1, 3-16:1, 4-18:1)  (cytoplasm)
   Genes: CRD1
   Note: model.S(1588,1251) curated (PR #222)

307. CL synthase (1-18:1, 2-16:1, 3-16:0, 4-16:1), mitochondrial membrane
   CDP-diacylglycerol (1-18:1, 2-16:1) + phosphatidylglycerol (1-16:0, 2-16:1) -> 2 H+ + CMP + cardiolipin (1-18:1, 2-16:1, 3-16:0, 4-16:1)  (cytoplasm)
   Genes: CRD1
   Note: model.S(1588,1258) curated (PR #222)

308. CL synthase (1-18:1, 2-16:1, 3-16:1, 4-16:1), mitochondrial membrane
   CDP-diacylglycerol (1-18:1, 2-16:1) + phosphatidylglycerol (1-16:1, 2-16:1) -> 2 H+ + CMP + cardiolipin (1-18:1, 2-16:1, 3-16:1, 4-16:1)  (cytoplasm)
   Genes: CRD1
   Note: model.S(1588,1259) curated (PR #222)

309. CL synthase (1-18:1, 2-16:1, 3-18:0, 4-16:1), mitochondrial membrane
   CDP-diacylglycerol (1-18:1, 2-16:1) + phosphatidylglycerol (1-18:0, 2-16:1) -> 2 H+ + CMP + cardiolipin (1-18:1, 2-16:1, 3-18:0, 4-16:1)  (cytoplasm)
   Genes: CRD1
   Note: model.S(1588,1260) curated (PR #222)

310. CL synthase (1-18:1, 2-16:1, 3-18:1, 4-16:1), mitochondrial membrane
   CDP-diacylglycerol (1-18:1, 2-16:1) + phosphatidylglycerol (1-18:1, 2-16:1) -> 2 H+ + CMP + cardiolipin (1-18:1, 2-16:1, 3-18:1, 4-16:1)  (cytoplasm)
   Genes: CRD1
   Note: model.S(1588,1261) curated (PR #222)

311. CL synthase (1-18:1, 2-16:1, 3-16:1, 4-18:1), mitochondrial membrane
   CDP-diacylglycerol (1-18:1, 2-16:1) + phosphatidylglycerol (1-16:1, 2-18:1) -> 2 H+ + CMP + cardiolipin (1-18:1, 2-16:1, 3-16:1, 4-18:1)  (cytoplasm)
   Genes: CRD1
   Note: model.S(1588,1263) curated (PR #222)

312. PC phospholipase B (1-18:1, 2-16:1), ER membrane
   H2O + phosphatidylcholine (1-18:1, 2-16:1) -> H+ + palmitoleate + 1-acylglycerophosphocholine (18:1)  (cytoplasm)
   Genes: NTE1

313. LPC phospholipase B (18:1), ER membrane
   H2O + 1-acylglycerophosphocholine (18:1) -> H+ + oleate + sn-glycero-3-phosphocholine  (cytoplasm)
   Genes: NTE1

314. PC phospholipase B (1-16:1, 2-18:1), ER membrane
   H2O + phosphatidylcholine (1-16:1, 2-18:1) -> H+ + oleate + 1-acylglycerophosphocholine (16:1)  (cytoplasm)
   Genes: NTE1

315. PC phospholipase B (1-18:0, 2-18:1), ER membrane
   H2O + phosphatidylcholine (1-18:0, 2-18:1) -> H+ + oleate + 1-acylglycerophosphocholine (18:0)  (cytoplasm)
   Genes: NTE1

316. PC phospholipase B (1-18:1, 2-18:1), ER membrane
   H2O + phosphatidylcholine (1-18:1, 2-18:1) -> H+ + oleate + 1-acylglycerophosphocholine (18:1)  (cytoplasm)
   Genes: NTE1

317. PC phospholipase B (1-16:0, 2-16:1), cell envelope
   phosphatidylcholine (1-16:0, 2-16:1) + H2O -> H+ + 1-acylglycerophosphocholine (16:0) + palmitoleate  (cytoplasm)
   Genes: PLB1

318. LPC phospholipase B (16:0), cell envelope
   H2O + 1-acylglycerophosphocholine (16:0) -> H+ + sn-glycero-3-phosphocholine + palmitate  (cytoplasm)
   Genes: PLB1

319. PC phospholipase B (1-16:1, 2-16:1), cell envelope
   H2O + phosphatidylcholine (1-16:1, 2-16:1) -> H+ + palmitoleate + 1-acylglycerophosphocholine (16:1)  (cytoplasm)
   Genes: PLB1

320. LPC phospholipase B (16:1), cell envelope
   H2O + 1-acylglycerophosphocholine (16:1) -> H+ + sn-glycero-3-phosphocholine + palmitoleate  (cytoplasm)
   Genes: PLB1

321. PC phospholipase B (1-18:0, 2-16:1), cell envelope
   H2O + phosphatidylcholine (1-18:0, 2-16:1) -> H+ + palmitoleate + 1-acylglycerophosphocholine (18:0)  (cytoplasm)
   Genes: PLB1

322. LPC phospholipase B (18:0), cell envelope
   H2O + 1-acylglycerophosphocholine (18:0) -> H+ + sn-glycero-3-phosphocholine + stearate  (cytoplasm)
   Genes: PLB1

323. PC phospholipase B (1-18:1, 2-16:1), cell envelope
   H2O + phosphatidylcholine (1-18:1, 2-16:1) -> H+ + palmitoleate + 1-acylglycerophosphocholine (18:1)  (cytoplasm)
   Genes: PLB1

324. LPC phospholipase B (18:1), cell envelope
   H2O + 1-acylglycerophosphocholine (18:1) -> H+ + sn-glycero-3-phosphocholine + oleate  (cytoplasm)
   Genes: PLB1

325. PC phospholipase B (1-16:0, 2-18:1), cell envelope
   H2O + phosphatidylcholine (1-16:0, 2-18:1) -> H+ + 1-acylglycerophosphocholine (16:0) + oleate  (cytoplasm)
   Genes: PLB1

326. PC phospholipase B (1-16:1, 2-18:1), cell envelope
   H2O + phosphatidylcholine (1-16:1, 2-18:1) -> H+ + 1-acylglycerophosphocholine (16:1) + oleate  (cytoplasm)
   Genes: PLB1

327. PC phospholipase B (1-18:0, 2-18:1), cell envelope
   H2O + phosphatidylcholine (1-18:0, 2-18:1) -> H+ + 1-acylglycerophosphocholine (18:0) + oleate  (cytoplasm)
   Genes: PLB1

328. PC phospholipase B (1-18:1, 2-18:1), cell envelope
   H2O + phosphatidylcholine (1-18:1, 2-18:1) -> H+ + 1-acylglycerophosphocholine (18:1) + oleate  (cytoplasm)
   Genes: PLB1

329. PE phospholipase B (1-16:0, 2-16:1), cell envelope
   H2O + phosphatidylethanolamine (1-16:0, 2-16:1) -> H+ + palmitoleate + 1-acylglycerophosphoethanolamine (16:0)  (cytoplasm)
   Genes: PLB2 or PLB1

330. LPE phospholipase B (16:0), cell envelope
   H2O + 1-acylglycerophosphoethanolamine (16:0) -> H+ + palmitate + sn-glycero-3-phosphoethanolamine  (cytoplasm)
   Genes: PLB2 or PLB1

331. PE phospholipase B (1-16:1, 2-16:1), cell envelope
   H2O + phosphatidylethanolamine (1-16:1, 2-16:1) -> H+ + palmitoleate + 1-acylglycerophosphoethanolamine (16:1)  (cytoplasm)
   Genes: PLB2 or PLB1

332. LPE phospholipase B (16:1), cell envelope
   H2O + 1-acylglycerophosphoethanolamine (16:1) -> H+ + palmitoleate + sn-glycero-3-phosphoethanolamine  (cytoplasm)
   Genes: PLB2 or PLB1

333. PE phospholipase B (1-18:0, 2-16:1), cell envelope
   H2O + phosphatidylethanolamine (1-18:0, 2-16:1) -> H+ + palmitoleate + 1-acylglycerophosphoethanolamine (18:0)  (cytoplasm)
   Genes: PLB2 or PLB1

334. LPE phospholipase B (18:0), cell envelope
   H2O + 1-acylglycerophosphoethanolamine (18:0) -> H+ + stearate + sn-glycero-3-phosphoethanolamine  (cytoplasm)
   Genes: PLB2 or PLB1

335. PE phospholipase B (1-18:1, 2-16:1), cell envelope
   H2O + phosphatidylethanolamine (1-18:1, 2-16:1) -> H+ + palmitoleate + 1-acylglycerophosphoethanolamine (18:1)  (cytoplasm)
   Genes: PLB2 or PLB1

336. LPE phospholipase B (18:1), cell envelope
   H2O + 1-acylglycerophosphoethanolamine (18:1) -> H+ + oleate + sn-glycero-3-phosphoethanolamine  (cytoplasm)
   Genes: PLB2 or PLB1

337. PE phospholipase B (1-16:0, 2-18:1), cell envelope
   H2O + phosphatidylethanolamine (1-16:0, 2-18:1) -> H+ + oleate + 1-acylglycerophosphoethanolamine (16:0)  (cytoplasm)
   Genes: PLB2 or PLB1

338. PE phospholipase B (1-16:1, 2-18:1), cell envelope
   H2O + phosphatidylethanolamine (1-16:1, 2-18:1) -> H+ + oleate + 1-acylglycerophosphoethanolamine (16:1)  (cytoplasm)
   Genes: PLB2 or PLB1

339. PE phospholipase B (1-18:0, 2-18:1), cell envelope
   H2O + phosphatidylethanolamine (1-18:0, 2-18:1) -> H+ + oleate + 1-acylglycerophosphoethanolamine (18:0)  (cytoplasm)
   Genes: PLB2 or PLB1

340. PE phospholipase B (1-18:1, 2-18:1), cell envelope
   H2O + phosphatidylethanolamine (1-18:1, 2-18:1) -> H+ + oleate + 1-acylglycerophosphoethanolamine (18:1)  (cytoplasm)
   Genes: PLB2 or PLB1

341. PS phospholipase B (1-16:0, 2-16:1), cell envelope
   H2O + phosphatidyl-L-serine (1-16:0, 2-16:1) -> H+ + palmitoleate + 1-acylglycerophosphoserine (16:0)  (cytoplasm)
   Genes: PLB2 or PLB3

342. LPS phospholipase B (16:0), cell envelope
   H2O + 1-acylglycerophosphoserine (16:0) -> H+ + palmitate + sn-glycero-3-phosphoserine  (cytoplasm)
   Genes: PLB2 or PLB3

343. PS phospholipase B (1-16:1, 2-16:1), cell envelope
   H2O + phosphatidyl-L-serine (1-16:1, 2-16:1) -> H+ + palmitoleate + 1-acylglycerophosphoserine (16:1)  (cytoplasm)
   Genes: PLB2 or PLB3

344. LPS phospholipase B (16:1), cell envelope
   H2O + 1-acylglycerophosphoserine (16:1) -> H+ + palmitoleate + sn-glycero-3-phosphoserine  (cytoplasm)
   Genes: PLB2 or PLB3

345. PS phospholipase B (1-18:0, 2-16:1), cell envelope
   H2O + phosphatidyl-L-serine (1-18:0, 2-16:1) -> H+ + palmitoleate + 1-acylglycerophosphoserine (18:0)  (cytoplasm)
   Genes: PLB2 or PLB3

346. LPS phospholipase B (18:0), cell envelope
   H2O + 1-acylglycerophosphoserine (18:0) -> H+ + stearate + sn-glycero-3-phosphoserine  (cytoplasm)
   Genes: PLB2 or PLB3

347. PS phospholipase B (1-18:1, 2-16:1), cell envelope
   H2O + phosphatidyl-L-serine (1-18:1, 2-16:1) -> H+ + palmitoleate + 1-acylglycerophosphoserine (18:1)  (cytoplasm)
   Genes: PLB2 or PLB3

348. LPS phospholipase B (18:1), cell envelope
   H2O + 1-acylglycerophosphoserine (18:1) -> H+ + oleate + sn-glycero-3-phosphoserine  (cytoplasm)
   Genes: PLB2 or PLB3

349. PS phospholipase B (1-16:0, 2-18:1), cell envelope
   H2O + phosphatidyl-L-serine (1-16:0, 2-18:1) -> H+ + oleate + 1-acylglycerophosphoserine (16:0)  (cytoplasm)
   Genes: PLB2 or PLB3

350. PS phospholipase B (1-16:1, 2-18:1), cell envelope
   H2O + phosphatidyl-L-serine (1-16:1, 2-18:1) -> H+ + oleate + 1-acylglycerophosphoserine (16:1)  (cytoplasm)
   Genes: PLB2 or PLB3

351. PS phospholipase B (1-18:0, 2-18:1), cell envelope
   H2O + phosphatidyl-L-serine (1-18:0, 2-18:1) -> H+ + oleate + 1-acylglycerophosphoserine (18:0)  (cytoplasm)
   Genes: PLB2 or PLB3

352. PS phospholipase B (1-18:1, 2-18:1), cell envelope
   H2O + phosphatidyl-L-serine (1-18:1, 2-18:1) -> H+ + oleate + 1-acylglycerophosphoserine (18:1)  (cytoplasm)
   Genes: PLB2 or PLB3

353. PI phospholipase B (1-16:0, 2-16:1), cell envelope
   1-phosphatidyl-1D-myo-inositol (1-16:0, 2-16:1) + H2O -> H+ + palmitoleate + 1-acylglycerophosphoinositol (16:0)  (cytoplasm)
   Genes: PLB3

354. LPI phospholipase B (16:0), cell envelope
   H2O + 1-acylglycerophosphoinositol (16:0) -> 2 H+ + palmitate + 1-(sn-glycero-3-phospho)-1D-myo-inositol  (cytoplasm)
   Genes: PLB3
   Note: model.S(600,1752) curated (PR #222)

355. PI phospholipase B (1-16:1, 2-16:1), cell envelope
   1-phosphatidyl-1D-myo-inositol (1-16:1, 2-16:1) + H2O -> H+ + palmitoleate + 1-acylglycerophosphoinositol (16:1)  (cytoplasm)
   Genes: PLB3

356. LPI phospholipase B (16:1), cell envelope
   H2O + 1-acylglycerophosphoinositol (16:1) -> 2 H+ + palmitoleate + 1-(sn-glycero-3-phospho)-1D-myo-inositol  (cytoplasm)
   Genes: PLB3
   Note: model.S(600,1753) curated (PR #222)

357. PI phospholipase B (1-18:0, 2-16:1), cell envelope
   1-phosphatidyl-1D-myo-inositol (1-18:0, 2-16:1) + H2O -> H+ + palmitoleate + 1-acylglycerophosphoinositol (18:0)  (cytoplasm)
   Genes: PLB3

358. LPI phospholipase B (18:0), cell envelope
   H2O + 1-acylglycerophosphoinositol (18:0) -> 2 H+ + stearate + 1-(sn-glycero-3-phospho)-1D-myo-inositol  (cytoplasm)
   Genes: PLB3
   Note: model.S(600,1754) curated (PR #222)

359. PI phospholipase B (1-18:1, 2-16:1), cell envelope
   1-phosphatidyl-1D-myo-inositol (1-18:1, 2-16:1) + H2O -> H+ + palmitoleate + 1-acylglycerophosphoinositol (18:1)  (cytoplasm)
   Genes: PLB3

360. LPI phospholipase B (18:1), cell envelope
   H2O + 1-acylglycerophosphoinositol (18:1) -> 2 H+ + oleate + 1-(sn-glycero-3-phospho)-1D-myo-inositol  (cytoplasm)
   Genes: PLB3
   Note: model.S(600,1755) curated (PR #222)

361. PI phospholipase B (1-16:0, 2-18:1), cell envelope
   1-phosphatidyl-1D-myo-inositol (1-16:0, 2-18:1) + H2O -> H+ + oleate + 1-acylglycerophosphoinositol (16:0)  (cytoplasm)
   Genes: PLB3

362. PI phospholipase B (1-16:1, 2-18:1), cell envelope
   1-phosphatidyl-1D-myo-inositol (1-16:1, 2-18:1) + H2O -> H+ + oleate + 1-acylglycerophosphoinositol (16:1)  (cytoplasm)
   Genes: PLB3

363. PI phospholipase B (1-18:0, 2-18:1), cell envelope
   1-phosphatidyl-1D-myo-inositol (1-18:0, 2-18:1) + H2O -> H+ + oleate + 1-acylglycerophosphoinositol (18:0)  (cytoplasm)
   Genes: PLB3

364. PI phospholipase B (1-18:1, 2-18:1), cell envelope
   1-phosphatidyl-1D-myo-inositol (1-18:1, 2-18:1) + H2O -> H+ + oleate + 1-acylglycerophosphoinositol (18:1)  (cytoplasm)
   Genes: PLB3

365. PG phospholipase C (1-16:0, 2-16:1), mitochondrial membrane
   H2O + phosphatidylglycerol (1-16:0, 2-16:1) -> 2 H+ + glycerol 3-phosphate + diglyceride (1-16:0, 2-16:1)  (cytoplasm)
   Genes: PGC1
   Note: model.S(1588,1772) curated (PR #222)

366. PG phospholipase C (1-16:1, 2-16:1), mitochondrial membrane
   H2O + phosphatidylglycerol (1-16:1, 2-16:1) -> 2 H+ + glycerol 3-phosphate + diglyceride (1-16:1, 2-16:1)  (cytoplasm)
   Genes: PGC1
   Note: model.S(1588,1773) curated (PR #222)

367. PG phospholipase C (1-18:0, 2-16:1), mitochondrial membrane
   H2O + phosphatidylglycerol (1-18:0, 2-16:1) -> 2 H+ + glycerol 3-phosphate + diglyceride (1-18:0, 2-16:1)  (cytoplasm)
   Genes: PGC1
   Note: model.S(1588,1774) curated (PR #222)

368. PG phospholipase C (1-18:1, 2-16:1), mitochondrial membrane
   H2O + phosphatidylglycerol (1-18:1, 2-16:1) -> 2 H+ + glycerol 3-phosphate + diglyceride (1-18:1, 2-16:1)  (cytoplasm)
   Genes: PGC1
   Note: model.S(1588,1775) curated (PR #222)

369. PG phospholipase C (1-16:1, 2-18:1), mitochondrial membrane
   H2O + phosphatidylglycerol (1-16:1, 2-18:1) -> 2 H+ + glycerol 3-phosphate + diglyceride (1-16:1, 2-18:1)  (cytoplasm)
   Genes: PGC1
   Note: model.S(1588,1777) curated (PR #222)

370. PC phospholipase D (1-16:0, 2-16:1), cell envelope
   H+ + phosphatidylcholine (1-16:0, 2-16:1) + H2O -> choline + phosphatidate (1-16:0, 2-16:1)  (cytoplasm)
   Genes: SPO14
   Note: model.S(600,1778) curated (PR #222)

371. PC phospholipase D (1-16:1, 2-16:1), cell envelope
   H+ + H2O + phosphatidylcholine (1-16:1, 2-16:1) -> choline + phosphatidate (1-16:1, 2-16:1)  (cytoplasm)
   Genes: SPO14
   Note: model.S(600,1779) curated (PR #222)

372. PC phospholipase D (1-18:0, 2-16:1), cell envelope
   H+ + H2O + phosphatidylcholine (1-18:0, 2-16:1) -> choline + phosphatidate (1-18:0, 2-16:1)  (cytoplasm)
   Genes: SPO14
   Note: model.S(600,1780) curated (PR #222)

373. PC phospholipase D (1-18:1, 2-16:1), cell envelope
   H+ + H2O + phosphatidylcholine (1-18:1, 2-16:1) -> choline + phosphatidate (1-18:1, 2-16:1)  (cytoplasm)
   Genes: SPO14
   Note: model.S(600,1781) curated (PR #222)

374. PC phospholipase D (1-16:0, 2-18:1), cell envelope
   H+ + H2O + phosphatidylcholine (1-16:0, 2-18:1) -> choline + phosphatidate (1-16:0, 2-18:1)  (cytoplasm)
   Genes: SPO14
   Note: model.S(600,1782) curated (PR #222)

375. PC phospholipase D (1-16:1, 2-18:1), cell envelope
   H+ + H2O + phosphatidylcholine (1-16:1, 2-18:1) -> choline + phosphatidate (1-16:1, 2-18:1)  (cytoplasm)
   Genes: SPO14
   Note: model.S(600,1783) curated (PR #222)

376. PC phospholipase D (1-18:0, 2-18:1), cell envelope
   H+ + H2O + phosphatidylcholine (1-18:0, 2-18:1) -> choline + phosphatidate (1-18:0, 2-18:1)  (cytoplasm)
   Genes: SPO14
   Note: model.S(600,1784) curated (PR #222)

377. PC phospholipase D (1-18:1, 2-18:1), cell envelope
   H+ + H2O + phosphatidylcholine (1-18:1, 2-18:1) -> choline + phosphatidate (1-18:1, 2-18:1)  (cytoplasm)
   Genes: SPO14
   Note: model.S(600,1785) curated (PR #222)

378. Putative esterase YMR210W (EC 3.1.1.-)
   H2O + 1-oleoyl-sn-glycerol -> glycerol + H+ + oleate  (cytoplasm)
   Genes: MGL2
   Note: added after new annotation (PR #142)

Subsystem: Glycerophospholipid metabolism